Path2Models BMID000000141342: Synthesis and degradation of ketone bodies
Organism: Caulobacter crescentus (strain ATCC 19089 / CB15)
4 reactions and 16 genes.
The model assigns no subsystems; reactions are grouped by the KEGG pathway of their KEGG reaction, so a group may be only a fragment of its pathway. Arrows are two-way because the pipeline did not curate directions.

1. (R)-3-Hydroxybutanoate:NAD+ oxidoreductase (MNXR943_i), EC 1.1.1.30
   (R)-3-hydroxybutanoate + NAD(+) <-> H(+) + NADH(2-) + acetoacetate  (intracellular)
   Genes: CC_3384 or MetaCyc_CC3384_MONOMER

2. (S)-3-hydroxy-3-methylglutaryl-CoA acetoacetate-lyase (acetyl-CoA-forming) (MNXR2984_i), EC 4.1.3.4
   acetoacetate + acetyl-CoA(4-) <-> (3S)-3-hydroxy-3-methylglutaryl-CoA(5-)  (intracellular)
   Genes: CC_0467 or MetaCyc_CC0467_MONOMER

3. succinyl-CoA:acetoacetate CoA-transferase (MNXR3946_i), EC 2.8.3.5
   acetoacetate + succinyl-CoA(5-) <-> acetoacetyl-CoA(4-) + succinate(2-)  (intracellular)
   Genes: CC_0206 or CC_2405 or CC_2406

4. Acetyl-CoA:acetyl-CoA C-acetyltransferase (MNXR341_i), EC 2.3.1.16, 2.3.1.9
   CoA + acetoacetyl-CoA(4-) <-> 2 acetyl-CoA(4-)  (intracellular)
   Genes: CC_0077 or CC_0265 or CC_0510 or CC_0779 or CC_0894 or CC_1432 or CC_1967 or CC_3111 or CC_3462

Genes: CC_0077, CC_0265, CC_0510, CC_0779, CC_0894, CC_1432, CC_1967, CC_3111, CC_3462, CC_0467, MetaCyc_CC0467_MONOMER, CC_3384, MetaCyc_CC3384_MONOMER, CC_0206, CC_2405, CC_2406